Organism: Mus musculus
Category: Metabolic

Summary:
A triglyceride (TG, triacylglycerol, TAG, or triacylglyceride) is an ester derived from glycerol and three fatty acids. Triglycerides are the main constituents of body fat in humans and other animals, as well as vegetable fat. They are also present in the blood to enable the bidirectional transference of adipose fat and blood glucose from the liver, and are a major component of human skin oils (Wikipedia). De novo biosynthesis of triglycerides is also known as the phosphatidic acid pathway, and it is mainly associated with the liver and adipose tissue. All membrane-localized enzymes are coloured dark green in the image. First, dihydroxyacetone phosphate (or glycerone phosphate) from glycolysis is used by the cytosolic enzyme glycerol-3-phosphate dehydrogenase [NAD(+)] to synthesize sn-glycerol 3-phosphate. Second, the mitochondrial outer membrane enzyme glycerol-3-phosphate acyltransferase esterifies an acyl-group to the sn-1 position of sn-glycerol 3-phosphate to form 1-acyl-sn-glycerol 3-phosphate (lysophosphatidic acid or LPA). The next three steps are localized to the endoplasmic reticulum membrane. The enzyme 1-acyl-sn-glycerol-3-phosphate acyltransferase converts LPA into phosphatidic acid (1,2-diacyl-sn-glycerol 3-phosphate) by esterifying an acyl-group to the sn-2 position of the glycerol backbone. Next, magnesium-dependent phosphatidate phosphatase catalyzes the conversion of phosphatidic acid into diacylglycerol. Last, the enzyme diacylglycerol O-acyltransferase synthesizes triacylglycerol from diacylglycerol and a fatty acyl-CoA.

Proteins:
Diacylglycerol O-acyltransferase 1 (Dgat1, Q9Z2A7); Glycerol-3-phosphate acyltransferase 1, mitochondrial (Gpam, Q61586); Phosphatidate phosphatase LPIN1 (Lpin1, Q91ZP3); 1-acyl-sn-glycerol-3-phosphate acyltransferase beta (Agpat2, Q8K3K7); Glycerol-3-phosphate dehydrogenase [NAD(+)], cytoplasmic (Gpd1, P13707)

Metabolites:
Coenzyme A; DG(20:1(11Z)/20:1(11Z)/0:0); Dihydroxyacetone phosphate; Eicosadienoyl-CoA; Glycerol 3-phosphate; Gondoyl-CoA; Hydrogen Ion; LPA(20:1(11Z)/0:0); NAD; NADH; PA(20:1(11Z)/20:1(11Z)); Phosphate; TG(20:1(11Z)/20:1(11Z)/20:2(11Z,14Z)); Water

Reactions and transport:
1. NADH + Dihydroxyacetone phosphate + Hydrogen Ion => NAD + Glycerol 3-phosphate; catalyst: Glycerol-3-phosphate dehydrogenase [NAD(+)], cytoplasmic (Gpd1)
2. Gondoyl-CoA + Glycerol 3-phosphate => Coenzyme A + LPA(20:1(11Z)/0:0); catalyst: Glycerol-3-phosphate acyltransferase 1, mitochondrial (Gpam)
3. Transport: LPA(20:1(11Z)/0:0) [Mitochondrial Outer Membrane] => LPA(20:1(11Z)/0:0) [Endoplasmic Reticulum Membrane]
4. Gondoyl-CoA + LPA(20:1(11Z)/0:0) => Coenzyme A + PA(20:1(11Z)/20:1(11Z)); catalyst: 1-acyl-sn-glycerol-3-phosphate acyltransferase beta (Agpat2)
5. Water + PA(20:1(11Z)/20:1(11Z)) => Phosphate + DG(20:1(11Z)/20:1(11Z)/0:0); catalyst: Phosphatidate phosphatase LPIN1 (Lpin1)
6. Eicosadienoyl-CoA + DG(20:1(11Z)/20:1(11Z)/0:0) => Coenzyme A + TG(20:1(11Z)/20:1(11Z)/20:2(11Z,14Z)); catalyst: Diacylglycerol O-acyltransferase 1 (Dgat1)

Linked pathways:
Glycolysis via Dihydroxyacetone phosphate

Pathway: De Novo Triacylglycerol Biosynthesis TG(20:1(11Z)/20:1(11Z)/20:2(11Z,14Z)) (SMP0067589, PW068599)